SRR22360832_bin.28 (ParkinsonLab/Chicken_microbiome): BAI-PWY
Organism: an organism or community that the file does not name
8 reactions and 3 genes.

- NAD + Lithocholate <=> H+ + NADH + 3-Oxo-5beta-cholanate in the cytosol. 3alpha-Hydroxy-5beta-cholanate:NAD+ oxidoreductase (EC 1.1.1.52), encoded by k141_171722_75997_74402.
- NAD + 3-dehydrocholoyl-CoA => H+ + NADH + 3-dehydro-delta4-choloyl-CoA in the cytosol. BAI3OXO-OXRED-RXN (EC 1.3.1.115), encoded by k141_157282_12133_10100.
- NAD + Cholate <=> H+ + NADH + (5beta,7alpha,12alpha)-7,12-dihydroxy-3-oxocholan-24-oate in the cytosol. 3,7,12-trioxo-5beta-cholanate dehydrogenase (EC 1.1.1.52), encoded by k141_171722_75997_74402.
- H+ + NADH + 12alpha-Hydroxy-3-oxochola-4,6-dienoate => NAD + 12-alpha-hydroxy-3 oxochol-4-enoate in the cytosol. 3-dehydro-bile acid Δ4,6-reductase (EC 1.3.1.116), encoded by k141_157282_12145_10214.
- NAD + 3-dehydrochenodeoxycholoyl-CoA <=> H+ + NADH + 7alpha-hydroxy-3-oxochol-4-en-24-oyl-CoA in the cytosol. 3-oxocholoyl-CoA 4-desaturase (EC 1.3.1.115), encoded by k141_157282_12133_10100.
- NAD + Deoxycholate <=> H+ + NADH + (5beta,12alpha)-12-hydroxy-3-oxocholan-24-oate in the cytosol. 3alpha-hydroxycholanate dehydrogenase (NAD+) utilizing DCA (EC 1.1.1.52), encoded by k141_171722_75997_74402.
- NAD [cytosol] + Cholate [extracellular space] <=> H+ [cytosol] + NADH [cytosol] + (5beta,7alpha,12alpha)-7,12-dihydroxy-3-oxocholan-24-oate [extracellular space]. 3-alpha hydroxysteroid dehydrogenase, NAD+ dependent (EC 1.1.1.52), encoded by k141_171722_75997_74402.
- H+ + NADH + 3-oxochol-4,6-dienoate-c0 => NAD + 3-oxochol-4-en-24-oate-c0 in the cytosol. 3-dehydro-bile acid Δ4,6-reductase (EC 1.3.1.116), encoded by k141_157282_12145_10214.